One subsystem of AGORA2 Escherichia coli DEC10C, a genome-scale metabolic model of Escherichia coli DEC10C, version 2.01: 19 reactions and 12 genes.

1. 8-amino-7-oxononanoate synthase, EC 2.3.1.47
   L-alanine + proton + Pimeloyl-CoA ⇌ 8-Amino-7-oxononanoate + Carbon dioxide + Coenzyme A  (cytosol)

2. adenosylmethionine-8-amino-7-oxononanoate transaminase, EC 2.6.1.62
   8-Amino-7-oxononanoate + S-Adenosyl-L-methionine ⇌ S-Adenosyl-4-methylthio-2-oxobutanoate + 7,8-Diaminononanoate  (cytosol)
   Genes: 868182.3.1191.peg

3. dethiobiotin synthase, EC 6.3.3.3
   ATP + Carbon dioxide + 7,8-Diaminononanoate → ADP + Dethiobiotin + 3 proton + hydrogenphosphate  (cytosol)
   Genes: 868182.3.1195.peg or 868182.3.2548.peg

4. Biotin synthase, EC 2.8.1.6
   S-Adenosyl-L-methionine + Dethiobiotin + Sulfur → Biotin + 5-Deoxyadenosine + proton + L-methionine  (cytosol)
   Genes: 868182.3.1192.peg

5. Biotin-amide amidohydrolase
   Biotin amide + Water ⇌ Biotin + Ammonium  (cytosol)
   Genes: BD55_RS27175 or WP_001298964.1

6. Biotin sulfoxide reductase, EC 1.-.-.-
   d-biotin d-sulfoxide + proton + Nicotinamide adenine dinucleotide - reduced → Biotin + Water + Nicotinamide adenine dinucleotide  (cytosol)
   Genes: BD55_RS27055

7. Biotin sulfoxide reductase, EC 1.-.-.-
   d-biotin d-sulfoxide + proton + Nicotinamide adenine dinucleotide phosphate - reduced → Biotin + Water + Nicotinamide adenine dinucleotide phosphate  (cytosol)
   Genes: BD55_RS27055

8. biotin-carboxyl-carrier-protein:carbon-dioxide ligase (ADP-forming)
   Holocarboxylase (biotin covalent bound to Lys residue of apoC) + ATP + Bicarbonate → ADP + Carboxybiotin-carboxyl-carrier protein + proton + hydrogenphosphate  (cytosol)
   Genes: (unknown gene and BD55_RS23455 and BD55_RS23460 and BD55_RS00030) or WP_000815553.1

9. Biotinidase (Biotin), EC 3.5.1.12
   Biocytin + Water → Biotin + L-lysine  (cytosol)
   Genes: BD55_RS27175 or WP_001298964.1

10. Malonyl-CoA methyltransferase BioC, EC 2.1.1.197
   S-Adenosyl-L-methionine + Malonyl-CoA → S-Adenosyl-L-homocysteine + Malonyl-CoA methyl ester  (cytosol)

11. Malonyl-CoA condensation catalyzed by FabH
   proton + Malonyl-[acyl-carrier protein] + Malonyl-CoA methyl ester → 3-ketoglutaryl-ACP methyl ester + Carbon dioxide + Coenzyme A  (cytosol)

12. 3-ketoacyl-ACP-reductase (FabG)
   3-ketoglutaryl-ACP methyl ester + proton + Nicotinamide adenine dinucleotide phosphate - reduced → 3-hydroxyglutaryl-ACP methyl ester + Nicotinamide adenine dinucleotide phosphate  (cytosol)

13. 3-hydroxyacyl-ACP-dehydratase (FabZ)
   3-hydroxyglutaryl-ACP methyl ester → Enoylglutaryl-ACP methyl ester + Water  (cytosol)

14. Enoyl-ACP-reductase (FabI)
   Enoylglutaryl-ACP methyl ester + proton + Nicotinamide adenine dinucleotide phosphate - reduced → Glutaryl-ACP methyl ester + Nicotinamide adenine dinucleotide phosphate  (cytosol)

15. Glutaryl-ACP condensation catalyzed by FabB or FabF
   Glutaryl-ACP methyl ester + proton + Malonyl-[acyl-carrier protein] → 3-ketopimeloyl-ACP methyl ester + acyl carrier protein + Carbon dioxide  (cytosol)

16. 3-ketoacyl-ACP-reductase (FabG)
   3-ketopimeloyl-ACP methyl ester + proton + Nicotinamide adenine dinucleotide phosphate - reduced → 3-hydroxypimeloyl-ACP methyl ester + Nicotinamide adenine dinucleotide phosphate  (cytosol)

17. 3-hydroxyacyl-ACP-dehydratase (FabZ)
   3-hydroxypimeloyl-ACP methyl ester → Enoylpimeloyl-ACP methyl ester + Water  (cytosol)

18. Enoyl-ACP-reductase (FabI)
   Enoylpimeloyl-ACP methyl ester + proton + Nicotinamide adenine dinucleotide phosphate - reduced → Nicotinamide adenine dinucleotide phosphate + Pimeloyl-ACP methyl ester  (cytosol)

19. Cleavage of ester from pimeloyl-ACP methyl ester (BioH), EC 3.1.1.85
   Water + Pimeloyl-ACP methyl ester → proton + methanol + Pimeloyl-ACP  (cytosol)
   Genes: 868182.3.4851_4.peg

Genes: 868182.3.1191.peg, BD55_RS27175, WP_001298964.1, BD55_RS27055, BD55_RS23455, BD55_RS23460, BD55_RS00030, WP_000815553.1, 868182.3.1192.peg, 868182.3.1195.peg, 868182.3.2548.peg, 868182.3.4851_4.peg

Subsystem: Biotin metabolism